Terpenoid backbone biosynthesis - Marinomonas sp. THO17
KEGG pathway math00900
Organism: Marinomonas sp. THO17 (Prokaryotes > Bacteria > other Gammaproteobacteria > Marinomonas)
Projected from a reference pathway through KEGG orthologs, so not all of it need apply to this organism.
Only part of this genome's gene assignments is listed here.
Class: Metabolism > Metabolism of terpenoids and polyketides

C5 isoprenoid biosynthesis, non-mevalonate pathway (module M00096, partly present):
Step 1: D-Glyceraldehyde 3-phosphate + Pyruvate <=> 1-Deoxy-D-xylulose 5-phosphate. Pyruvate + D-Glyceraldehyde 3-phosphate <=> 1-Deoxy-D-xylulose 5-phosphate + CO2 (R05636, EC 2.2.1.7). Catalysed by 1-deoxy-D-xylulose-5-phosphate synthase: dxs (THO17_31180).
Step 2: 1-Deoxy-D-xylulose 5-phosphate => 2-C-Methyl-D-erythritol 4-phosphate. 2-C-Methyl-D-erythritol 4-phosphate + NADP+ <=> 1-Deoxy-D-xylulose 5-phosphate + NADPH + H+ (R05688, EC 1.1.1.267). Catalysed by 1-deoxy-D-xylulose-5-phosphate reductoisomerase: ispC (THO17_32000).
Step 3: 2-C-Methyl-D-erythritol 4-phosphate => 4-(Cytidine 5'-diphospho)-2-C-methyl-D-erythritol. 2-C-Methyl-D-erythritol 4-phosphate + CTP <=> 4-(Cytidine 5'-diphospho)-2-C-methyl-D-erythritol + Diphosphate (R05633, EC 2.7.7.60). Catalysed by 2-C-methyl-D-erythritol 4-phosphate cytidylyltransferase: ispD (THO17_32200).
Step 4: 4-(Cytidine 5'-diphospho)-2-C-methyl-D-erythritol => 2-Phospho-4-(cytidine 5'-diphospho)-2-C-methyl-D-erythritol. 4-(Cytidine 5'-diphospho)-2-C-methyl-D-erythritol + ATP <=> 2-Phospho-4-(cytidine 5'-diphospho)-2-C-methyl-D-erythritol + ADP (R05634, EC 2.7.1.148). Catalysed by 4-diphosphocytidyl-2-C-methyl-D-erythritol kinase: ispE (THO17_15810).
Step 5: 2-Phospho-4-(cytidine 5'-diphospho)-2-C-methyl-D-erythritol => 2-C-Methyl-D-erythritol 2,4-cyclodiphosphate. 2-Phospho-4-(cytidine 5'-diphospho)-2-C-methyl-D-erythritol <=> 2-C-Methyl-D-erythritol 2,4-cyclodiphosphate + CMP (R05637, EC 4.6.1.12). Catalysed by 2-C-methyl-D-erythritol 2,4-cyclodiphosphate synthase: ispF (THO17_32210).
Step 6: 2-C-Methyl-D-erythritol 2,4-cyclodiphosphate => 1-Hydroxy-2-methyl-2-butenyl 4-diphosphate. 2-C-Methyl-D-erythritol 2,4-cyclodiphosphate + 2 Reduced ferredoxin <=> 1-Hydroxy-2-methyl-2-butenyl 4-diphosphate + H2O + 2 Oxidized ferredoxin (R08689, EC 1.17.7.1). Catalysed by (E)-4-hydroxy-3-methylbut-2-enyl-diphosphate synthase: ispG (THO17_33590). Alternatively: 1-Hydroxy-2-methyl-2-butenyl 4-diphosphate + H2O + Oxidized flavodoxin <=> 2-C-Methyl-D-erythritol 2,4-cyclodiphosphate + Reduced flavodoxin (R10859, EC 1.17.7.3). Catalysed by (E)-4-hydroxy-3-methylbut-2-enyl-diphosphate synthase: ispG.
Step 7: 1-Hydroxy-2-methyl-2-butenyl 4-diphosphate => Isopentenyl diphosphate. 1-Hydroxy-2-methyl-2-butenyl 4-diphosphate + 2 Reduced ferredoxin + 2 H+ <=> Isopentenyl diphosphate + 2 Oxidized ferredoxin + H2O (R05884, EC 1.17.7.4). Catalysed by 4-hydroxy-3-methylbut-2-en-1-yl diphosphate reductase: ispH (THO17_25110).
Step 8: Isopentenyl diphosphate <=> Dimethylallyl diphosphate. Reaction R01123.

C10-C20 isoprenoid biosynthesis, bacteria (module M00364, partly present):
Step 1: Dimethylallyl diphosphate + Isopentenyl diphosphate => Geranyl diphosphate. Dimethylallyl diphosphate + Isopentenyl diphosphate <=> Diphosphate + Geranyl diphosphate (R01658, EC 2.5.1.1). Catalysed by farnesyl diphosphate synthase: THO17_31190.
Step 2: Geranyl diphosphate + Isopentenyl diphosphate => trans,trans-Farnesyl diphosphate. Geranyl diphosphate + Isopentenyl diphosphate <=> Diphosphate + trans,trans-Farnesyl diphosphate (R02003, EC 2.5.1.10). Catalysed by farnesyl diphosphate synthase: THO17_31190.
Step 3: trans,trans-Farnesyl diphosphate + Isopentenyl diphosphate => Geranylgeranyl diphosphate. Reaction R02061.

Further reactions:
- 1-Hydroxy-2-methyl-2-butenyl 4-diphosphate => Dimethylallyl diphosphate. Dimethylallyl diphosphate + 2 Oxidized ferredoxin + H2O <=> 1-Hydroxy-2-methyl-2-butenyl 4-diphosphate + 2 Reduced ferredoxin + 2 H+ (R08210, EC 1.17.7.4). Catalysed by 4-hydroxy-3-methylbut-2-en-1-yl diphosphate reductase: ispH.
- trans,trans-Farnesyl diphosphate => all-trans-Octaprenyl diphosphate. trans,trans-Farnesyl diphosphate + 5 Isopentenyl diphosphate <=> all-trans-Octaprenyl diphosphate + 5 Diphosphate (R09248, EC 2.5.1.90). Catalysed by octaprenyl-diphosphate synthase: ispB (THO17_24990).
